One subsystem of AGORA2 Staphylococcus aureus M1367, a genome-scale metabolic model of Staphylococcus aureus M1367, version 2.01: 24 reactions and 18 genes.

reaction | equation | compartment | EC | gene rule | PMID
4-amino-4-deoxychorismate synthase | chorismate + L-glutamine -> 4-amino-4-deoxychorismate + L-glutamate | cytosol | 2.6.1.85 | 1158490.3.200_21.peg or 1158490.3.201_22.peg | -
4-aminobenzoate synthase | 4-amino-4-deoxychorismate -> 4-Aminobenzoate + H+ + Pyruvate | cytosol | 4.1.3.38 | 1158490.3.201_22.peg or 1158490.3.202.peg | -
dihydropteroate synthase | 2-Amino-4-hydroxy-6-hydroxymethyl-7,8-dihydropteridine + 4-Aminobenzoate -> Dihydropteroate + H2O | cytosol | 2.5.1.15 | U7Y_RS17560 | -
dihydrofolate synthase | ATP + Dihydropteroate + L-glutamate -> ADP + 7,8-Dihydrofolate + H+ + phosphate | cytosol | 6.3.2.12 | 1158490.3.1186_11_19.peg | -
dihydrofolate reductase | 7,8-Dihydrofolate + NADP+ <-> Folate + NADPH | cytosol | 1.5.1.3 | U7Y_RS08470 | -
Dihydrofolate Reductase | 7,8-Dihydrofolate + H+ + NADPH <-> NADP+ + 5,6,7,8-Tetrahydrofolate | cytosol | 1.5.1.3 | 1158490.3.883_12.peg | -
TetrahydrofolateL-glutamate gamma-ligase (ADP-forming) | ATP + L-glutamate + 5,6,7,8-Tetrahydrofolate -> ADP + H+ + phosphate + Tetrahydrofolyl-[Glu](2) | cytosol | 6.3.2.17 | 1158490.3.1186_11_19.peg | -
Formate-Tetrahydrofolate Ligase | ATP + Formate + 5,6,7,8-Tetrahydrofolate -> 10-Formyltetrahydrofolate + ADP + phosphate | cytosol | 6.3.2.17 | U7Y_RS10265 | -
Folylpolyglutamate Synthetase (10Fthf) | 10-Formyltetrahydrofolate + ATP + 4 L-glutamate -> 10-formyltetrahydrofolate-[Glu](5) + ADP + 3 H2O + H+ + phosphate | cytosol | 6.3.2.17 | U7Y_RS09930 and U7Y_RS09930 | -
Methenyltetrahydrofolate Cyclohydrolase | H2O + 5,10-Methenyltetrahydrofolate <-> 10-Formyltetrahydrofolate + H+ | cytosol | 3.5.4.9 | U7Y_RS10265 or (U7Y_RS06675 and U7Y_RS06675) | -
dihydropteroate synthase | 2-Amino-4-hydroxy-6-hydroxymethyl-7,8-dihydropteridine diphosphate + 4-Aminobenzoate -> Dihydropteroate + Diphosphate | cytosol | 2.5.1.15 | 1158490.3.2691.peg | -
alkaline phosphatase (Dihydroneopterin) | 7,8-dihydroneopterin 3-triphosphate(4-) + 3 H2O -> Dihydroneopterin + 2 H+ + 3 phosphate | cytosol | 3.1.3.1 | U7Y_RS14820 | -
dihydroneopterin aldolase | Dihydroneopterin -> 2-Amino-4-hydroxy-6-hydroxymethyl-7,8-dihydropteridine + glycolaldehyde | cytosol | 4.1.2.25 | 1158490.3.2692_7.peg | -
2-amino-4-hydroxy-6-hydroxymethyldihydropteridine diphosphokinase | 2-Amino-4-hydroxy-6-hydroxymethyl-7,8-dihydropteridine + ATP -> 2-Amino-4-hydroxy-6-hydroxymethyl-7,8-dihydropteridine diphosphate + AMP + H+ | cytosol | 2.7.6.3 | 1158490.3.2693.peg | -
Meso-diaminopimelate D-dehydrogenase | meso-2,6-Diaminoheptanedioate + H2O + NADP+ <-> H+ + L-2-Amino-6-oxopimelate + NADPH + Ammonium | cytosol | 1.4.1.16 | 1158490.3.858.peg | -
Dihydroneopterin triphosphate pyrophosphatase | 7,8-dihydroneopterin 3-triphosphate(4-) + H2O -> Dihydroneopterin monophosphate + H+ + Diphosphate | cytosol | 3.6.1.- | - | -
Dihydroneopterin monophosphate dephosphorylase | Dihydroneopterin monophosphate + H2O -> Dihydroneopterin + phosphate | cytosol | 3.6.1.- | - | -
5-Formethyltetrahydrofolate Cyclo-Ligase | 5-formyltetrahydrofolate(2-) + ATP -> ADP + 5,10-Methenyltetrahydrofolate + phosphate | cytosol | 6.3.3.2 | U7Y_RS09385 | -
Methylenetetrahydrofolate Dehydrogenase (NADP) | 5,10-Methylenetetrahydrofolate + NADP+ <-> 5,10-Methenyltetrahydrofolate + NADPH | cytosol | 1.5.1.5 | U7Y_RS06675 and U7Y_RS06675 | -
methylenetetrahydrofolate reductase NADPH2 | 5-Methyltetrahydrofolate + NADP+ <-> 2 H+ + 5,10-Methylenetetrahydrofolate + NADPH | cytosol | 1.5.1.20 | U7Y_RS16900 | -
GTP 7, 8-8, 9-Dihydrolase | GTP + H2O -> Formamidopyrimidine nucleoside triphosphate | cytosol | 3.5.4.16 | U7Y_RS04355 | -
Formamidopyrimidine Nucleoside Triphosphate 7, 8-8, 9-Dihydrolase | Formamidopyrimidine nucleoside triphosphate + H2O -> 2,5-Diaminopyrimidine nucleoside triphosphate + Formate + H+ | cytosol | 3.5.4.16 | U7Y_RS04355 | -
GTP 7, 8-8, 9-Dihydrolase | 2,5-Diaminopyrimidine nucleoside triphosphate -> 2,5-Diamino-6-(5-triphosphoryl-3,4-trihydroxy-2-oxopentyl)- amino-4-oxopyrimidine | cytosol | 3.5.4.16 | U7Y_RS04355 | -
2-Amino-4-Hydroxy-6- (Erythro-1, 2, 3-Trihydroxypropyl) Dihydropteridine Triphosphate 7, 8-8, 9-Dihydrolase | 7,8-dihydroneopterin 3-triphosphate(4-) + H2O -> 2,5-Diamino-6-(5-triphosphoryl-3,4-trihydroxy-2-oxopentyl)- amino-4-oxopyrimidine | cytosol | 3.5.4.16 | U7Y_RS04355 | -

Subsystem: Folate metabolism